A KEGG organism pathway
Organism: Solobacterium moorei (Prokaryotes > Bacteria > other Bacillota > Solobacterium) (part 1 of 3)
The steps and any description are KEGG's general ones. This genome's genes are matched to them by orthology.

[Reaction sequence 1]
(1) alpha-D-Glucose <=> alpha-D-Glucose 6-phosphate. ATP + alpha-D-Glucose <=> ADP + alpha-D-Glucose 6-phosphate (R01786, EC 2.7.1.2). Catalysed by glucokinase: RGT18_10920.
(2) alpha-D-Glucose 6-phosphate <=> D-Fructose 6-phosphate (R13199, EC 5.3.1.9). Catalysed by glucose-6-phosphate isomerase: RGT18_07720.
(3) D-Fructose 6-phosphate <=> D-Fructose 1,6-bisphosphate. ATP + D-Fructose 6-phosphate <=> ADP + D-Fructose 1,6-bisphosphate (R00756, EC 2.7.1.11). Catalysed by 6-phosphofructokinase 1: pfkA (RGT18_17040).
(4) D-Fructose 1,6-bisphosphate <=> Glycerone phosphate + D-Glyceraldehyde 3-phosphate (R01068, EC 4.1.2.13). Catalysed by fructose-bisphosphate aldolase, class I: RGT18_02190; fructose-bisphosphate aldolase, class II: fba (RGT18_01600), RGT18_10080.
(5) Glycerone phosphate <=> D-Glyceraldehyde 3-phosphate. D-Glyceraldehyde 3-phosphate <=> Glycerone phosphate (R01015, EC 5.3.1.1). Catalysed by triosephosphate isomerase (TIM): tpiA (RGT18_21720).
(6) D-Glyceraldehyde 3-phosphate <=> 3-Phospho-D-glyceroyl phosphate. D-Glyceraldehyde 3-phosphate + Orthophosphate + NAD+ <=> 3-Phospho-D-glyceroyl phosphate + NADH + H+ (R01061, EC 1.2.1.12). Catalysed by glyceraldehyde 3-phosphate dehydrogenase (phosphorylating): gap (RGT18_00680).
(7) 3-Phospho-D-glyceroyl phosphate <=> 3-Phospho-D-glycerate. ATP + 3-Phospho-D-glycerate <=> ADP + 3-Phospho-D-glyceroyl phosphate (R01512, EC 2.7.2.3). Catalysed by phosphoglycerate kinase: RGT18_21730.
(8) 3-Phospho-D-glycerate <=> 2-Phospho-D-glycerate. 2-Phospho-D-glycerate <=> 3-Phospho-D-glycerate (R01518, EC 5.4.2.11). Catalysed by 2,3-bisphosphoglycerate-dependent phosphoglycerate mutase: gpmA (RGT18_02900).
(9) 2-Phospho-D-glycerate <=> Phosphoenolpyruvate. 2-Phospho-D-glycerate <=> Phosphoenolpyruvate + H2O (R00658, EC 4.2.1.11). Catalysed by enolase 1/2/3: eno (RGT18_21710).
(10) Phosphoenolpyruvate <=> Pyruvate. ATP + Pyruvate <=> ADP + Phosphoenolpyruvate (R00200, EC 2.7.1.40). Catalysed by pyruvate kinase: pyk (RGT18_17030).

[Reaction sequence 2]
(1) D-Fructose 6-phosphate <=> D-Glucosamine 6-phosphate. L-Glutamine + D-Fructose 6-phosphate <=> L-Glutamate + D-Glucosamine 6-phosphate (R00768, EC 2.6.1.16). Catalysed by glutamine---fructose-6-phosphate transaminase (isomerizing): glmS (RGT18_01860).
(2) D-Glucosamine 6-phosphate <=> alpha-D-Glucosamine 1-phosphate. alpha-D-Glucosamine 1-phosphate <=> D-Glucosamine 6-phosphate (R02060, EC 5.4.2.10). Catalysed by phosphoglucosamine mutase: glmM (RGT18_05820).
(3) alpha-D-Glucosamine 1-phosphate <=> N-Acetyl-alpha-D-glucosamine 1-phosphate. Acetyl-CoA + alpha-D-Glucosamine 1-phosphate <=> CoA + N-Acetyl-alpha-D-glucosamine 1-phosphate (R05332, EC 2.3.1.157). Catalysed by bifunctional UDP-N-acetylglucosamine pyrophosphorylase / glucosamine-1-phosphate N-acetyltransferase: RGT18_00410, RGT18_01740.
(4) N-Acetyl-alpha-D-glucosamine 1-phosphate <=> UDP-N-acetyl-alpha-D-glucosamine. UTP + N-Acetyl-alpha-D-glucosamine 1-phosphate <=> Diphosphate + UDP-N-acetyl-alpha-D-glucosamine (R00416, EC 2.7.7.23). Catalysed by bifunctional UDP-N-acetylglucosamine pyrophosphorylase / glucosamine-1-phosphate N-acetyltransferase: RGT18_00410, RGT18_01740.
(5) UDP-N-acetyl-alpha-D-glucosamine <=> UDP-N-acetyl-3-(1-carboxyvinyl)-D-glucosamine. Phosphoenolpyruvate + UDP-N-acetyl-alpha-D-glucosamine <=> UDP-N-acetyl-3-(1-carboxyvinyl)-D-glucosamine + Orthophosphate (R00660, EC 2.5.1.7). Catalysed by UDP-N-acetylglucosamine 1-carboxyvinyltransferase: murA (RGT18_01620).
(6) UDP-N-acetyl-3-(1-carboxyvinyl)-D-glucosamine <=> UDP-N-acetylmuramate. UDP-N-acetylmuramate + NAD+ <=> UDP-N-acetyl-3-(1-carboxyvinyl)-D-glucosamine + NADH + H+ (R03191, EC 1.3.1.98). Catalysed by UDP-N-acetylmuramate dehydrogenase: murB (RGT18_12440). Alternatively: UDP-N-acetylmuramate + NADP+ <=> UDP-N-acetyl-3-(1-carboxyvinyl)-D-glucosamine + NADPH + H+ (R03192, EC 1.3.1.98). Catalysed by UDP-N-acetylmuramate dehydrogenase: murB.

[Reaction sequence 3]
(1) L-Aspartate <=> 4-Phospho-L-aspartate. ATP + L-Aspartate <=> ADP + 4-Phospho-L-aspartate (R00480, EC 2.7.2.4). Catalysed by aspartate kinase: RGT18_02950.
(2) 4-Phospho-L-aspartate <=> L-Aspartate 4-semialdehyde. L-Aspartate 4-semialdehyde + Orthophosphate + NADP+ <=> 4-Phospho-L-aspartate + NADPH + H+ (R02291, EC 1.2.1.11). Catalysed by aspartate-semialdehyde dehydrogenase: RGT18_02960.
(3) L-Aspartate 4-semialdehyde <=> L-Homoserine. L-Homoserine + NAD+ <=> L-Aspartate 4-semialdehyde + NADH + H+ (R01773, EC 1.1.1.3). Catalysed by homoserine dehydrogenase: RGT18_02940. Alternatively: L-Homoserine + NADP+ <=> L-Aspartate 4-semialdehyde + NADPH + H+ (R01775, EC 1.1.1.3). Catalysed by homoserine dehydrogenase: RGT18_02940.
(4) L-Homoserine <=> O-Phospho-L-homoserine. ATP + L-Homoserine <=> ADP + O-Phospho-L-homoserine (R01771, EC 2.7.1.39). Catalysed by homoserine kinase: thrB (RGT18_02920).
(5) O-Phospho-L-homoserine <=> L-Threonine. O-Phospho-L-homoserine + H2O <=> L-Threonine + Orthophosphate (R01466, EC 4.2.3.1). Catalysed by threonine synthase: thrC (RGT18_02930).

[Reaction sequence 4]
(1) Pantothenate <=> D-4'-Phosphopantothenate. ATP + Pantothenate <=> ADP + D-4'-Phosphopantothenate (R03018, EC 2.7.1.33). Catalysed by type III pantothenate kinase: RGT18_05720.
(2) D-4'-Phosphopantothenate <=> (R)-4'-Phosphopantothenoyl-L-cysteine. CTP + D-4'-Phosphopantothenate + L-Cysteine <=> CMP + Diphosphate + (R)-4'-Phosphopantothenoyl-L-cysteine (R04231, EC 6.3.2.5). Catalysed by phosphopantothenoylcysteine decarboxylase / phosphopantothenate---cysteine ligase: coaBC (RGT18_05710).
(3) (R)-4'-Phosphopantothenoyl-L-cysteine <=> Pantetheine 4'-phosphate. (R)-4'-Phosphopantothenoyl-L-cysteine <=> Pantetheine 4'-phosphate + CO2 (R03269, EC 4.1.1.36). Catalysed by phosphopantothenoylcysteine decarboxylase / phosphopantothenate---cysteine ligase: coaBC.
(4) Pantetheine 4'-phosphate <=> Dephospho-CoA. ATP + Pantetheine 4'-phosphate <=> Diphosphate + Dephospho-CoA (R03035, EC 2.7.7.3). Catalysed by pantetheine-phosphate adenylyltransferase: coaD (RGT18_16970).
(5) Dephospho-CoA <=> CoA. ATP + Dephospho-CoA <=> ADP + CoA (R00130, EC 2.7.1.24). Catalysed by dephospho-CoA kinase: coaE (RGT18_17070).

[Reaction sequence 5 (genes listed for only part of it)]
(1) D-Glucose 1-phosphate <=> UDP-glucose. Reaction R00289. No gene is listed for this step.
(2) UDP-glucose <=> Amylose. Reaction R00292. No gene is listed for this step.
(3) From the substrate of step 1: D-Glucose 1-phosphate <=> ADP-glucose. ATP + D-Glucose 1-phosphate <=> Diphosphate + ADP-glucose (R00948, EC 2.7.7.27). Catalysed by glucose-1-phosphate adenylyltransferase: glgD (RGT18_21780), RGT18_21790.
(4) ADP-glucose <=> Amylose. ADP-glucose + Amylose <=> ADP + Amylose (R02421, EC 2.4.1.21). Catalysed by starch synthase: glgA (RGT18_21770).
(5) Amylose <=> Starch (R02110, EC 2.4.1.18). Catalysed by 1,4-alpha-glucan branching enzyme: glgB (RGT18_21880).

[Reaction sequence 6]
(1) L-Serine <=> O-Acetyl-L-serine. L-Serine + Acetyl-CoA <=> O-Acetyl-L-serine + CoA (R00586, EC 2.3.1.30). Catalysed by serine O-acetyltransferase: RGT18_05030.
(2) O-Acetyl-L-serine + Hydrogen sulfide <=> L-Cysteine. O-Acetyl-L-serine + Hydrogen sulfide <=> L-Cysteine + Acetate (R00897, EC 2.5.1.47). Catalysed by cysteine synthase: cysK (RGT18_05020).

[Reaction sequence 7]
(1) Acetyl-CoA <=> Acetyl phosphate. Acetyl-CoA + Orthophosphate <=> CoA + Acetyl phosphate (R00230, EC 2.3.1.8). Catalysed by phosphate acetyltransferase: pta (RGT18_19550).
(2) Acetyl phosphate <=> Acetate. ATP + Acetate <=> ADP + Acetyl phosphate (R00315, EC 2.7.2.1). Catalysed by acetate kinase: RGT18_13790.

[Reaction sequence 8]
(1) Starch <=> D-Glucose 1-phosphate. Starch + Orthophosphate <=> Amylose + D-Glucose 1-phosphate (R02111, EC 2.4.1.1). Catalysed by glycogen phosphorylase: glgP (RGT18_03340); 4-alpha-glucanotransferase: malQ (RGT18_03350); pullulanase: pulA (RGT18_21870).
(2) D-Glucose 1-phosphate <=> D-Glucose 6-phosphate (R08639, EC 5.4.2.2). Catalysed by phosphoglucomutase: RGT18_12200, RGT18_21890.

[Reaction sequence 9]
(1) UDP-glucose <=> UDP-alpha-D-galactose (R00291, EC 5.1.3.2). Catalysed by UDP-glucose 4-epimerase: galE (RGT18_17150).
(2) UDP-alpha-D-galactose <=> UDP-alpha-D-galactofuranose (R00505, EC 5.4.99.9). Catalysed by UDP-galactopyranose mutase: glf (RGT18_05830).

[Reaction sequence 10 (genes listed for only part of it)]
(1) 5-Phospho-alpha-D-ribose 1-diphosphate + L-Glutamine <=> 5-Phosphoribosylamine. 5-Phosphoribosylamine + Diphosphate + L-Glutamate <=> L-Glutamine + 5-Phospho-alpha-D-ribose 1-diphosphate + H2O (R01072, EC 2.4.2.14). Catalysed by amidophosphoribosyltransferase: purF (RGT18_25360).
(2) 5-Phosphoribosylamine <=> 5'-Phosphoribosylglycinamide. ATP + 5-Phosphoribosylamine + Glycine <=> ADP + Orthophosphate + 5'-Phosphoribosylglycinamide (R04144, EC 6.3.4.13). Catalysed by phosphoribosylamine---glycine ligase: purD (RGT18_25410).
(3) 5'-Phosphoribosylglycinamide <=> 5'-Phosphoribosyl-N-formylglycinamide. 10-Formyltetrahydrofolate + 5'-Phosphoribosylglycinamide <=> Tetrahydrofolate + 5'-Phosphoribosyl-N-formylglycinamide (R04325, EC 2.1.2.2). Catalysed by phosphoribosylglycinamide formyltransferase 1: purN (RGT18_25380).
(4) 5'-Phosphoribosyl-N-formylglycinamide <=> 2-(Formamido)-N1-(5'-phosphoribosyl)acetamidine. ATP + 5'-Phosphoribosyl-N-formylglycinamide + L-Glutamine + H2O <=> ADP + Orthophosphate + 2-(Formamido)-N1-(5'-phosphoribosyl)acetamidine + L-Glutamate (R04463, EC 6.3.5.3). Catalysed by phosphoribosylformylglycinamidine synthase: RGT18_25420.
(5) 2-(Formamido)-N1-(5'-phosphoribosyl)acetamidine <=> Aminoimidazole ribotide. ATP + 2-(Formamido)-N1-(5'-phosphoribosyl)acetamidine <=> ADP + Orthophosphate + Aminoimidazole ribotide (R04208, EC 6.3.3.1). Catalysed by phosphoribosylformylglycinamidine cyclo-ligase: purM (RGT18_25370).
(6) Aminoimidazole ribotide <=> 5-Carboxyamino-1-(5-phospho-D-ribosyl)imidazole. Reaction R07404. No gene is listed for this step.
(7) 5-Carboxyamino-1-(5-phospho-D-ribosyl)imidazole <=> 1-(5-Phospho-D-ribosyl)-5-amino-4-imidazolecarboxylate (R07405, EC 5.4.99.18). Catalysed by 5-(carboxyamino)imidazole ribonucleotide mutase: purE (RGT18_25350).
(8) 1-(5-Phospho-D-ribosyl)-5-amino-4-imidazolecarboxylate <=> 1-(5'-Phosphoribosyl)-5-amino-4-(N-succinocarboxamide)-imidazole. ATP + 1-(5-Phospho-D-ribosyl)-5-amino-4-imidazolecarboxylate + L-Aspartate <=> ADP + Orthophosphate + 1-(5'-Phosphoribosyl)-5-amino-4-(N-succinocarboxamide)-imidazole (R04591, EC 6.3.2.6). Catalysed by phosphoribosylaminoimidazole-succinocarboxamide synthase: RGT18_10880.
(9) 1-(5'-Phosphoribosyl)-5-amino-4-(N-succinocarboxamide)-imidazole <=> 1-(5'-Phosphoribosyl)-5-amino-4-imidazolecarboxamide. 1-(5'-Phosphoribosyl)-5-amino-4-(N-succinocarboxamide)-imidazole <=> Fumarate + 1-(5'-Phosphoribosyl)-5-amino-4-imidazolecarboxamide (R04559, EC 4.3.2.2). Catalysed by adenylosuccinate lyase: purB (RGT18_12020).
(10) 1-(5'-Phosphoribosyl)-5-amino-4-imidazolecarboxamide <=> 1-(5'-Phosphoribosyl)-5-formamido-4-imidazolecarboxamide. 10-Formyltetrahydrofolate + 1-(5'-Phosphoribosyl)-5-amino-4-imidazolecarboxamide <=> Tetrahydrofolate + 1-(5'-Phosphoribosyl)-5-formamido-4-imidazolecarboxamide (R04560, EC 2.1.2.3). Catalysed by phosphoribosylaminoimidazolecarboxamide formyltransferase / IMP cyclohydrolase: RGT18_25400.
(11) 1-(5'-Phosphoribosyl)-5-formamido-4-imidazolecarboxamide <=> IMP. IMP + H2O <=> 1-(5'-Phosphoribosyl)-5-formamido-4-imidazolecarboxamide (R01127, EC 3.5.4.10). Catalysed by phosphoribosylaminoimidazolecarboxamide formyltransferase / IMP cyclohydrolase: RGT18_25400; IMP cyclohydrolase: RGT18_25390.

[Reaction sequence 11 (genes listed for only part of it)]
(1) beta-D-Glucose 6-phosphate <=> D-Glucono-1,5-lactone 6-phosphate. beta-D-Glucose 6-phosphate + NADP+ <=> D-Glucono-1,5-lactone 6-phosphate + NADPH + H+ (R02736, EC 1.1.1.363, 1.1.1.49). Catalysed by glucose-6-phosphate 1-dehydrogenase: zwf (RGT18_05860). Alternatively: beta-D-Glucose 6-phosphate + NAD+ <=> D-Glucono-1,5-lactone 6-phosphate + NADH + H+ (R10907, EC 1.1.1.363). Catalysed by glucose-6-phosphate 1-dehydrogenase: zwf.
(2) D-Glucono-1,5-lactone 6-phosphate <=> 6-Phospho-D-gluconate. Reaction R02035. No gene is listed for this step.
(3) 6-Phospho-D-gluconate <=> D-Ribulose 5-phosphate. 6-Phospho-D-gluconate + NADP+ <=> D-Ribulose 5-phosphate + CO2 + NADPH + H+ (R01528, EC 1.1.1.44). Catalysed by 6-phosphogluconate dehydrogenase: gndA (RGT18_05850). Alternatively: 6-Phospho-D-gluconate + NAD+ <=> D-Ribulose 5-phosphate + CO2 + NADH + H+ (R10221, EC 1.1.1.343). Catalysed by 6-phosphogluconate dehydrogenase: gndA.
(4) D-Ribulose 5-phosphate <=> D-Xylulose 5-phosphate (R01529, EC 5.1.3.1). Catalysed by ribulose-phosphate 3-epimerase: rpe (RGT18_11130).
(5) From the product of step 3: D-Ribulose 5-phosphate <=> D-Ribose 5-phosphate. D-Ribose 5-phosphate <=> D-Ribulose 5-phosphate (R01056, EC 5.3.1.6). Catalysed by ribose 5-phosphate isomerase B: rpiB (RGT18_04330).
(6) D-Ribose 5-phosphate + D-Xylulose 5-phosphate <=> Sedoheptulose 7-phosphate + D-Glyceraldehyde 3-phosphate. Sedoheptulose 7-phosphate + D-Glyceraldehyde 3-phosphate <=> D-Ribose 5-phosphate + D-Xylulose 5-phosphate (R01641, EC 2.2.1.1). Catalysed by transketolase: RGT18_22420, RGT18_22430.
(7) Sedoheptulose 7-phosphate + D-Glyceraldehyde 3-phosphate <=> D-Erythrose 4-phosphate + D-Fructose 6-phosphate. Reaction R08575. No gene is listed for this step.
(8) D-Erythrose 4-phosphate + D-Xylulose 5-phosphate <=> D-Fructose 6-phosphate + D-Glyceraldehyde 3-phosphate. D-Fructose 6-phosphate + D-Glyceraldehyde 3-phosphate <=> D-Erythrose 4-phosphate + D-Xylulose 5-phosphate (R01067, EC 2.2.1.1). Catalysed by transketolase: RGT18_22420, RGT18_22430.
(9) D-Fructose 6-phosphate <=> alpha-D-Glucose 6-phosphate. Reaction R13199 (RGT18_07720), as in step 2 of reaction sequence 1.
(10) alpha-D-Glucose 6-phosphate <=> beta-D-Glucose 6-phosphate (R02739, EC 5.3.1.9). Catalysed by glucose-6-phosphate isomerase: RGT18_07720.

[Reaction sequence 12 (genes listed for only part of it)]
(1) D-Glyceraldehyde 3-phosphate + Pyruvate <=> 1-Deoxy-D-xylulose 5-phosphate. Pyruvate + D-Glyceraldehyde 3-phosphate <=> 1-Deoxy-D-xylulose 5-phosphate + CO2 (R05636, EC 2.2.1.7). Catalysed by 1-deoxy-D-xylulose-5-phosphate synthase: dxs (RGT18_14120).
(2) 1-Deoxy-D-xylulose 5-phosphate <=> 2-C-Methyl-D-erythritol 4-phosphate. 2-C-Methyl-D-erythritol 4-phosphate + NADP+ <=> 1-Deoxy-D-xylulose 5-phosphate + NADPH + H+ (R05688, EC 1.1.1.267). Catalysed by 1-deoxy-D-xylulose-5-phosphate reductoisomerase: dxr (RGT18_17170).
(3) 2-C-Methyl-D-erythritol 4-phosphate <=> 4-(Cytidine 5'-diphospho)-2-C-methyl-D-erythritol. 2-C-Methyl-D-erythritol 4-phosphate + CTP <=> 4-(Cytidine 5'-diphospho)-2-C-methyl-D-erythritol + Diphosphate (R05633, EC 2.7.7.60). Catalysed by 2-C-methyl-D-erythritol 4-phosphate cytidylyltransferase: ispD (RGT18_22320).
(4) 4-(Cytidine 5'-diphospho)-2-C-methyl-D-erythritol <=> 2-Phospho-4-(cytidine 5'-diphospho)-2-C-methyl-D-erythritol. 4-(Cytidine 5'-diphospho)-2-C-methyl-D-erythritol + ATP <=> 2-Phospho-4-(cytidine 5'-diphospho)-2-C-methyl-D-erythritol + ADP (R05634, EC 2.7.1.148). Catalysed by 4-diphosphocytidyl-2-C-methyl-D-erythritol kinase: ispE (RGT18_00400).
(5) 2-Phospho-4-(cytidine 5'-diphospho)-2-C-methyl-D-erythritol <=> 2-C-Methyl-D-erythritol 2,4-cyclodiphosphate. 2-Phospho-4-(cytidine 5'-diphospho)-2-C-methyl-D-erythritol <=> 2-C-Methyl-D-erythritol 2,4-cyclodiphosphate + CMP (R05637, EC 4.6.1.12). Catalysed by 2-C-methyl-D-erythritol 2,4-cyclodiphosphate synthase: ispF (RGT18_01540).
(6) 2-C-Methyl-D-erythritol 2,4-cyclodiphosphate <=> 1-Hydroxy-2-methyl-2-butenyl 4-diphosphate. 2-C-Methyl-D-erythritol 2,4-cyclodiphosphate + 2 Reduced ferredoxin <=> 1-Hydroxy-2-methyl-2-butenyl 4-diphosphate + H2O + 2 Oxidized ferredoxin (R08689, EC 1.17.7.1). Catalysed by (E)-4-hydroxy-3-methylbut-2-enyl-diphosphate synthase: ispG (RGT18_11680). Alternatively: 1-Hydroxy-2-methyl-2-butenyl 4-diphosphate + H2O + Oxidized flavodoxin <=> 2-C-Methyl-D-erythritol 2,4-cyclodiphosphate + Reduced flavodoxin (R10859, EC 1.17.7.3). Catalysed by (E)-4-hydroxy-3-methylbut-2-enyl-diphosphate synthase: ispG.
(7) 1-Hydroxy-2-methyl-2-butenyl 4-diphosphate <=> Isopentenyl diphosphate. 1-Hydroxy-2-methyl-2-butenyl 4-diphosphate + 2 Reduced ferredoxin + 2 H+ <=> Isopentenyl diphosphate + 2 Oxidized ferredoxin + H2O (R05884, EC 1.17.7.4). Catalysed by 4-hydroxy-3-methylbut-2-en-1-yl diphosphate reductase: RGT18_11600.
(8) Isopentenyl diphosphate <=> Dimethylallyl diphosphate. Reaction R01123. No gene is listed for this step.

[Reaction sequence 13 (genes listed for only part of it)]
(1) L-Glutamine <=> Carbamoyl phosphate. Reaction R00575. No gene is listed for this step.
(2) Carbamoyl phosphate <=> N-Carbamoyl-L-aspartate. Carbamoyl phosphate + L-Aspartate <=> Orthophosphate + N-Carbamoyl-L-aspartate (R01397, EC 2.1.3.2). Catalysed by aspartate carbamoyltransferase catalytic subunit: pyrB (RGT18_17980); aspartate carbamoyltransferase regulatory subunit: RGT18_17970.
(3) N-Carbamoyl-L-aspartate <=> (S)-Dihydroorotate. (S)-Dihydroorotate + H2O <=> N-Carbamoyl-L-aspartate (R01993, EC 3.5.2.3). Catalysed by dihydroorotase: RGT18_18010.
(4) (S)-Dihydroorotate <=> Orotate. (S)-Dihydroorotate + NAD+ <=> Orotate + H+ + NADH (R01869, EC 1.3.1.14). Catalysed by dihydroorotate dehydrogenase electron transfer subunit: RGT18_18000; dihydroorotate dehydrogenase (NAD+) catalytic subunit: pyrD (RGT18_17990).
(5) Orotate + 5-Phospho-alpha-D-ribose 1-diphosphate <=> Orotidine 5'-phosphate. Orotidine 5'-phosphate + Diphosphate <=> Orotate + 5-Phospho-alpha-D-ribose 1-diphosphate (R01870, EC 2.4.2.10). Catalysed by orotate phosphoribosyltransferase: pyrE (RGT18_12300).
(6) Orotidine 5'-phosphate <=> UMP. Orotidine 5'-phosphate <=> UMP + CO2 (R00965, EC 4.1.1.23). Catalysed by orotidine-5'-phosphate decarboxylase: pyrF (RGT18_12290).

[Reaction sequence 14 (genes listed for only part of it)]
(1) IMP <=> Xanthosine 5'-phosphate. IMP + NAD+ + H2O <=> Xanthosine 5'-phosphate + NADH + H+ (R01130, EC 1.1.1.205). Catalysed by IMP dehydrogenase: RGT18_12630.
(2) Xanthosine 5'-phosphate <=> GMP. ATP + Xanthosine 5'-phosphate + Ammonia <=> AMP + Diphosphate + GMP (R01230, EC 6.3.5.2). Catalysed by GMP synthase (glutamine-hydrolysing): guaA (RGT18_03520). Alternatively: ATP + Xanthosine 5'-phosphate + L-Glutamine + H2O <=> AMP + Diphosphate + GMP + L-Glutamate (R01231, EC 6.3.5.2). Catalysed by GMP synthase (glutamine-hydrolysing): guaA.
(3) GMP <=> GDP. ATP + GMP <=> ADP + GDP (R00332, EC 2.7.4.8). Catalysed by guanylate kinase: gmk (RGT18_12950).
(4) GDP <=> GTP. Reaction R00330. No gene is listed for this step.

[Reaction sequence 15 (genes listed for only part of it)]
(1) ADP <=> dADP. dADP + Thioredoxin disulfide + H2O <=> Thioredoxin + ADP (R02017, EC 1.17.4.1). Catalysed by ribonucleoside-diphosphate reductase alpha chain: RGT18_05770; ribonucleoside-diphosphate reductase beta chain: RGT18_05780.
(2) dADP <=> dATP. Reaction R01137. No gene is listed for this step.
(3) New starting compound: GDP <=> dGDP. dGDP + Thioredoxin disulfide + H2O <=> GDP + Thioredoxin (R02019, EC 1.17.4.1). Catalysed by ribonucleoside-diphosphate reductase alpha chain: RGT18_05770; ribonucleoside-diphosphate reductase beta chain: RGT18_05780.
(4) dGDP <=> dGTP. Reaction R01857. No gene is listed for this step.
(5) New starting compound: CDP <=> dCDP. dCDP + Thioredoxin disulfide + H2O <=> Thioredoxin + CDP (R02024, EC 1.17.4.1). Catalysed by ribonucleoside-diphosphate reductase alpha chain: RGT18_05770; ribonucleoside-diphosphate reductase beta chain: RGT18_05780.
(6) dCDP <=> dCTP. Reaction R02326. No gene is listed for this step.
(7) New starting compound: UDP <=> dUDP. dUDP + Thioredoxin disulfide + H2O <=> Thioredoxin + UDP (R02018, EC 1.17.4.1). Catalysed by ribonucleoside-diphosphate reductase alpha chain: RGT18_05770; ribonucleoside-diphosphate reductase beta chain: RGT18_05780.
(8) dUDP <=> dUTP. Reaction R02331. No gene is listed for this step.

[Reaction sequence 16 (genes listed for only part of it)]
(1) Ascorbate <=> L-Ascorbate 6-phosphate. Protein N(pi)-phospho-L-histidine + Ascorbate <=> Protein histidine + L-Ascorbate 6-phosphate (R07671, EC 2.7.1.194). Catalysed by ascorbate PTS system EIIA or EIIAB component: RGT18_09430; ascorbate PTS system EIIB component: RGT18_09450; ascorbate PTS system EIIC component: RGT18_09440.
(2) L-Ascorbate 6-phosphate <=> 3-Dehydro-L-gulonate 6-phosphate. L-Ascorbate 6-phosphate + H2O <=> 3-Dehydro-L-gulonate 6-phosphate (R07677, EC 3.1.1.-). Catalysed by L-ascorbate 6-phosphate lactonase: ulaG (RGT18_09420).
(3) 3-Dehydro-L-gulonate 6-phosphate <=> L-Xylulose 5-phosphate. Reaction R07125. No gene is listed for this step.
(4) L-Xylulose 5-phosphate <=> L-Ribulose 5-phosphate. L-Ribulose 5-phosphate <=> L-Xylulose 5-phosphate (R03244, EC 5.1.3.22). Catalysed by L-ribulose-5-phosphate 3-epimerase: ulaE (RGT18_09480).
(5) L-Ribulose 5-phosphate <=> D-Xylulose 5-phosphate (R05850, EC 5.1.3.4). Catalysed by L-ribulose-5-phosphate 4-epimerase: araD (RGT18_09470).

[Reaction sequence 17 (genes listed for only part of it)]
(1) D-Gluconic acid <=> 2-Dehydro-3-deoxy-D-gluconate. Reaction R01538. No gene is listed for this step.
(2) 2-Dehydro-3-deoxy-D-gluconate <=> 2-Dehydro-3-deoxy-6-phospho-D-gluconate. ATP + 2-Dehydro-3-deoxy-D-gluconate <=> ADP + 2-Dehydro-3-deoxy-6-phospho-D-gluconate (R01541, EC 2.7.1.45). Catalysed by 2-dehydro-3-deoxygluconokinase: RGT18_09510, RGT18_14340.
(3) 2-Dehydro-3-deoxy-6-phospho-D-gluconate <=> D-Glyceraldehyde 3-phosphate + Pyruvate (R05605, EC 4.1.2.14). Catalysed by 2-dehydro-3-deoxyphosphogluconate aldolase / (4S)-4-hydroxy-2-oxoglutarate aldolase: RGT18_02550, RGT18_09520, RGT18_14290.
(4) D-Glyceraldehyde 3-phosphate <=> 3-Phospho-D-glyceroyl phosphate. Reaction R01061 (gap), as in step 6 of reaction sequence 1.
(5) 3-Phospho-D-glyceroyl phosphate <=> 3-Phospho-D-glycerate. Reaction R01512 (RGT18_21730), as in step 7 of reaction sequence 1.

[Reaction sequence 18 (genes listed for only part of it)]
(1) AMP <=> IMP. Reaction R00181. No gene is listed for this step.
(2) IMP <=> Inosine. IMP + H2O <=> Inosine + Orthophosphate (R01126, EC 3.1.3.5). Catalysed by 5'-nucleotidase / UDP-sugar diphosphatase: RGT18_13000.
(3) From the substrate of step 1: AMP <=> Adenosine. AMP + H2O <=> Adenosine + Orthophosphate (R00183, EC 3.1.3.5). Catalysed by 5'-nucleotidase / UDP-sugar diphosphatase: RGT18_13000.
(4) Adenosine <=> Inosine. Adenosine + H2O <=> Inosine + Ammonia (R01560, EC 3.5.4.4). Catalysed by adenosine deaminase: add (RGT18_03970).
(5) Inosine <=> Hypoxanthine. Inosine + Orthophosphate <=> Hypoxanthine + alpha-D-Ribose 1-phosphate (R01863, EC 2.4.2.1). Catalysed by purine-nucleoside phosphorylase: deoD (RGT18_05690).
(6) Hypoxanthine <=> Xanthine. Reaction R01768 or R01769. No gene is listed for this step.
(7) Xanthine <=> Urate. Reaction R02103 or R02107. No gene is listed for this step.

[Reaction sequence 19]
(1) Dimethylallyl diphosphate + Isopentenyl diphosphate <=> Geranyl diphosphate. Dimethylallyl diphosphate + Isopentenyl diphosphate <=> Diphosphate + Geranyl diphosphate (R01658, EC 2.5.1.1). Catalysed by geranylgeranyl diphosphate synthase, type II: ispA (RGT18_14130).
(2) Geranyl diphosphate + Isopentenyl diphosphate <=> trans,trans-Farnesyl diphosphate. Geranyl diphosphate + Isopentenyl diphosphate <=> Diphosphate + trans,trans-Farnesyl diphosphate (R02003, EC 2.5.1.10). Catalysed by geranylgeranyl diphosphate synthase, type II: ispA.
(3) trans,trans-Farnesyl diphosphate + Isopentenyl diphosphate <=> Geranylgeranyl diphosphate. trans,trans-Farnesyl diphosphate + Isopentenyl diphosphate <=> Diphosphate + Geranylgeranyl diphosphate (R02061, EC 2.5.1.29). Catalysed by geranylgeranyl diphosphate synthase, type II: ispA.

[Reaction sequence 20 (genes listed for only part of it)]
(1) IMP <=> N6-(1,2-Dicarboxyethyl)-AMP. GTP + IMP + L-Aspartate <=> GDP + Orthophosphate + N6-(1,2-Dicarboxyethyl)-AMP (R01135, EC 6.3.4.4). Catalysed by adenylosuccinate synthase: RGT18_12050.
(2) N6-(1,2-Dicarboxyethyl)-AMP <=> AMP. N6-(1,2-Dicarboxyethyl)-AMP <=> Fumarate + AMP (R01083, EC 4.3.2.2). Catalysed by adenylosuccinate lyase: purB.
(3) AMP <=> ADP. ATP + AMP <=> 2 ADP (R00127, EC 2.7.4.3). Catalysed by adenylate kinase: RGT18_24260.
(4) ADP <=> ATP. Reaction R00331. No gene is listed for this step.

[Reaction sequence 21 (genes listed for only part of it)]
(1) Tetrahydrofolate <=> 5,10-Methylenetetrahydrofolate. Reaction R00945. No gene is listed for this step.
(2) 5,10-Methylenetetrahydrofolate <=> 5,10-Methenyltetrahydrofolate. 5,10-Methylenetetrahydrofolate + NADP+ <=> 5,10-Methenyltetrahydrofolate + NADPH (R01220, EC 1.5.1.5). Catalysed by methylenetetrahydrofolate dehydrogenase (NADP+) / methenyltetrahydrofolate cyclohydrolase: folD (RGT18_01470).
(3) 5,10-Methenyltetrahydrofolate <=> 10-Formyltetrahydrofolate. 5,10-Methenyltetrahydrofolate + H2O <=> 10-Formyltetrahydrofolate + H+ (R01655, EC 3.5.4.9). Catalysed by methylenetetrahydrofolate dehydrogenase (NADP+) / methenyltetrahydrofolate cyclohydrolase: folD.
(4) 10-Formyltetrahydrofolate <=> Tetrahydrofolate. Tetrahydrofolate + Formate + ATP <=> ADP + Orthophosphate + 10-Formyltetrahydrofolate (R00943, EC 6.3.4.3). Catalysed by formate--tetrahydrofolate ligase: RGT18_00150.

[Reaction sequence 22 (genes listed for only part of it)]
(1) D-Galactose <=> alpha-D-Galactose (R10619, EC 5.1.3.3). Catalysed by aldose 1-epimerase: RGT18_10270.
(2) alpha-D-Galactose <=> alpha-D-Galactose 1-phosphate. ATP + alpha-D-Galactose <=> ADP + alpha-D-Galactose 1-phosphate (R01092, EC 2.7.1.6). Catalysed by galactokinase: galK (RGT18_12530).
(3) alpha-D-Galactose 1-phosphate + UDP-glucose <=> UDP-alpha-D-galactose + D-Glucose 1-phosphate. Reaction R00955. No gene is listed for this step.
(4) UDP-alpha-D-galactose <=> UDP-glucose. Reaction R00291 (galE), as in step 1 of reaction sequence 9.

[Reaction sequence 23 (genes listed for only part of it)]
(1) L-Methionine <=> S-Adenosyl-L-methionine. Orthophosphate + Diphosphate + S-Adenosyl-L-methionine <=> ATP + L-Methionine + H2O (R00177, EC 2.5.1.6). Catalysed by S-adenosylmethionine synthetase: metK (RGT18_07660).
(2) S-Adenosyl-L-methionine <=> S-Adenosyl-L-homocysteine. Reaction R10404. No gene is listed for this step.
(3) S-Adenosyl-L-homocysteine <=> S-Ribosyl-L-homocysteine. S-Adenosyl-L-homocysteine + H2O <=> S-Ribosyl-L-homocysteine + Adenine (R00194, EC 3.2.2.9). Catalysed by adenosylhomocysteine nucleosidase: RGT18_03270.

Name of this pathway: Metabolic pathways - Solobacterium moorei
KEGG pathway smoe01100
Class: Pathway map
